SRR9205705.asm1 (Gibbons-Lab/2021_microbiome_course_data): Nucleotides and nucleic acids
Organism: an organism or community that the file does not name
10 reactions and 6 genes.
The model file names no subsystems; reactions are grouped by the subsystem or pathway that their identifiers have in BiGG, VMH, KEGG or MetaCyc, so a group may be only a fragment of its pathway.

1. 3  nucleotidase  guanosine 3  phosphate (3NUCLE4), EC 3.1.3.6
   Guanosine 3 phosphate + H2O <=> Guanosine + Phosphate  (cytosol)
   Genes: k141_62_264

2. Deoxycytidine kinase (ADADir), EC 2.7.1.145, 2.7.1.213, 2.7.1.74
   ATP + Deoxycytidine => ADP + DCMP + H+  (cytosol)
   Genes: k141_47_32

3. Deoxyinosine kinase (DINSK)
   ATP + Deoxyinosine => ADP + DIMP C10H12N4O7P + H+  (cytosol)
   Genes: k141_17_38

4. NAD kinase  GTP (NADK1), EC 2.7.1.23
   GTP + NAD+ => GDP + H+ + NADP+  (cytosol)
   Genes: k141_51_15

5. NAD kinase  dATP (NADK2), EC 2.7.1.23
   DATP + NAD+ => DADP + H+ + NADP+  (cytosol)
   Genes: k141_51_15

6. NAD kinase  dGTP (NADK3), EC 2.7.1.23
   DGTP + NAD+ => DGDP + H+ + NADP+  (cytosol)
   Genes: k141_51_15

7. NAD kinase  dCTP (NADK4), EC 2.7.1.23
   DCTP + NAD+ => DCDP + H+ + NADP+  (cytosol)
   Genes: k141_51_15

8. NAD kinase  dTTP (NADK5), EC 2.7.1.23
   DTTP + NAD+ => DTDP + H+ + NADP+  (cytosol)
   Genes: k141_51_15

9. Phosphoribosylformylglycinamidine synthase (PRFGS_1), EC 6.3.5.3
   ATP + N2-Formyl-N1-(5-phospho-D-ribosyl)glycinamide + L-Glutamine + H2O => ADP + 2-(Formamido)-N1-(5-phospho-D-ribosyl)acetamidine + L-Glutamate + 2 H+ + Phosphate  (cytosol)
   Genes: k141_23_20

10. Phosphoribosylaminoimidazole synthetase (PRAIS_1), EC 6.3.3.1
   ATP + 2-(Formamido)-N1-(5-phospho-D-ribosyl)acetamidine => ADP + 5-amino-1-(5-phospho-D-ribosyl)imidazole + H+ + Phosphate  (cytosol)
   Genes: k141_23_17

Genes: k141_62_264, k141_47_32, k141_17_38, k141_51_15, k141_23_17, k141_23_20